Latilactobacillus_curvatus_ELA214059_testmultiplegenomes (TheMEMOLab/SalmonMicrobialGenomeAtlas_SMGA): genome-scale metabolic model of Latilactobacillus curvatus
File Latilactobacillus_curvatus_ELA214059_testmultiplegenomes.mat in the GitHub repository TheMEMOLab/SalmonMicrobialGenomeAtlas_SMGA.
Created by DEMETER, Molecular Systems Physiology group

The model has 765 reactions, 750 metabolites and 491 genes. Metabolites by compartment: cytosol 655, extracellular space 95.

Subsystems (reactions, genes):
- Transport, extracellular: 104, 88
- Exchange/demand reaction: 102, 107
- Glycerophospholipid metabolism: 98, 12
- Nucleotide interconversion: 50, 34
- Cell wall biosynthesis: 46, 32
- Glycolysis/gluconeogenesis: 31, 28
- Lipopolysaccharide biosynthesis: 29, 5
- Pyrimidine synthesis: 21, 10
- Peptide metabolism: 18, 1
- Pyruvate metabolism: 17, 23
- Ubiquinone and other terpenoid-quinone biosynthesis: 15, 0
- Pentose phosphate pathway: 14, 12
- Fatty acid oxidation: 13, 3
- Purine synthesis: 13, 15
- Folate metabolism: 13, 9
- Aminosugar metabolism: 12, 13
- CoA synthesis: 9, 6
- NAD metabolism: 9, 5
- Methionine and cysteine metabolism: 8, 12
- Vitamin B12 metabolism: 7, 1
- Alanine and aspartate metabolism: 7, 7
- Terpenoid backbone biosynthesis: 7, 3
- Fatty acid synthesis: 6, 1
- Reactions with no subsystem: 6, 10
- Starch and sucrose metabolism: 6, 8
- Phenylalanine metabolism: 6, 6
- Glycine, serine, alanine, and threonine metabolism: 5, 6
- Pyrimidine catabolism: 5, 4
- Squalene and cholesterol synthesis: 5, 5
- Fructose and mannose metabolism: 5, 5
- Galactose metabolism: 5, 4
- Thiamine metabolism: 5, 6
- Nucleotide salvage pathway: 4, 4
- Arginine and proline metabolism: 4, 3
- Cholesterol metabolism: 4, 3
- Vitamin B2 metabolism: 4, 4
- Citric acid cycle: 4, 1
- Glutamate metabolism: 4, 4
- Valine, leucine, and isoleucine metabolism: 3, 4
- Propanoate metabolism: 3, 3
- Purine catabolism: 3, 3
- Glutathione metabolism: 3, 2
- Inositol phosphate metabolism: 3, 1
- Glyoxylate and dicarboxylate metabolism: 3, 2
- Urea cycle: 2, 1
- Nucleotide sugar metabolism: 2, 6
- Lysine metabolism: 2, 1
- Histone phosphorylation: 2, 5
- Vitamin B6 metabolism: 2, 1
- ROS detoxification: 2, 4
- Pentose and glucuronate interconversions: 1, 4
- Tryptophan metabolism: 1, 1
- Butanoate metabolism: 1, 1
- Benzoate degradation: 1, 1
- Heme synthesis: 1, 2
- Miscellaneous: 1, 0
- Biosynthesis of siderophore group nonribosomal peptides: 1, 2
- Oxidative phosphorylation: 1, 1
- Lipoate metabolism: 1, 1
- Selenoamino acid metabolism: 1, 1
- Others: 1, 1
- Sulfur metabolism: 1, 2
- Tyrosine metabolism: 1, 1
- Unassigned: 1, 1